SRR9205555.asm1 (Gibbons-Lab/2021_microbiome_course_data): Cell Envelope Biosynthesis
Organism: an organism or community that the file does not name
44 reactions and 35 genes.
The model file names no subsystems; reactions are grouped by the subsystem or pathway that their identifiers have in BiGG, VMH, KEGG or MetaCyc, so a group may be only a fragment of its pathway.

1. 3-hydroxyacyl-[acyl-carrier-protein] dehydratase (n-C8:0) (3HAD80), EC 2.3.1.-, 2.3.1.85, 2.3.1.86, 4.2.1.58, 4.2.1.59, 4.2.1.61
   (R)-3-Hydroxyoctanoyl-[acyl-carrier protein] -> H2O + Trans-Oct-2-enoyl-[acyl-carrier protein]  (cytosol)
   Genes: k141_459_69
   KEGG R04537; MetaNetX MNXR94888

2. Enoyl-[acyl-carrier-protein] reductase (NADH) (n-C8:0) (EAR80x), EC 2.3.1.-
   H+ + NADH + Trans-Oct-2-enoyl-[acyl-carrier protein] -> NAD+ + Octanoyl-ACP (n-C8:0ACP)  (cytosol)
   Genes: k141_78_19
   MetaNetX MNXR97867

3. Fatty-acyl-ACP hydrolase (FA80ACPHi), EC 3.1.2.21
   H2O + Octanoyl-ACP (n-C8:0ACP) -> Acyl carrier protein + H+ + Octanoate (n-C8:0)  (cytosol)
   MetaNetX MNXR99125

4. Acyl-[acyl-carrier-protein] synthetase  (n-C14:1) (AACPS2), EC 6.2.1.20
   Acyl carrier protein + ATP + Tetradecenoate (n-C14:1) -> AMP + Diphosphate + Cis-tetradec-7-enoyl-[acyl-carrier protein] (n-C14:1)  (cytosol)
   Genes: k141_413_11 or k141_502_89 or (k141_275_6 and k141_413_11) or (k141_413_11 and k141_419_15)
   MetaNetX MNXR95141

5. Acyl-[acyl-carrier-protein] synthetase  (n-C16:1) (AACPS4)
   Acyl carrier protein + ATP + Hexadecenoate (n-C16:1) -> AMP + Cis-hexadec-9-enoyl-[acyl-carrier protein] (n-C16:1) + Diphosphate  (cytosol)
   Genes: k141_413_11 or k141_502_89 or (k141_275_6 and k141_413_11) or (k141_413_11 and k141_419_15)
   MetaNetX MNXR95143

6. Acyl-[acyl-carrier-protein] synthetase  (n-C12:0) (AACPS7), EC 6.2.1.
   Acyl carrier protein + ATP + Dodecanoate (n-C12:0) -> AMP + Dodecanoyl-ACP (n-C12:0ACP) + Diphosphate  (cytosol)
   Genes: k141_413_11 or k141_502_89 or (k141_275_6 and k141_413_11) or (k141_413_11 and k141_419_15)
   MetaNetX MNXR95146

7. Acyl-[acyl-carrier-protein] synthetase  (n-C8:0) (AACPS9), EC 6.2.1.
   Acyl carrier protein + ATP + Octanoate (n-C8:0) -> AMP + Octanoyl-ACP (n-C8:0ACP) + Diphosphate  (cytosol)
   Genes: k141_413_11 or k141_502_89 or (k141_275_6 and k141_413_11) or (k141_413_11 and k141_419_15)
   MetaNetX MNXR95148

8. D-alanine-D-alanine ligase (reversible) (ALAALAr), EC 6.3.2.4
   2 D-Alanine + ATP <-> ADP + D-Alanyl-D-alanine + H+ + Phosphate  (cytosol)
   Genes: k141_288_153 or k141_413_357
   Rhea 11224, 11225; KEGG R01150; MetaNetX MNXR95678

9. UDP-N-acetylmuramoyl-L-alanyl-D-glutamyl-meso-2,6-diaminopimeloyl-D-alanyl-D-alanine synthetase (UGMDDS), EC 6.3.2.10
   D-Alanyl-D-alanine + ATP + UDP-N-acetylmuramoyl-L-alanyl-D-gamma-glutamyl-meso-2,6-diaminopimelate -> ADP + H+ + Phosphate + UDP-N-acetylmuramoyl-L-alanyl-D-glutamyl-meso-2,6-diaminopimeloyl-D-alanyl-D-alanine  (cytosol)
   Genes: k141_413_292
   MetaNetX MNXR105094

10. Phospho-N-acetylmuramoyl-pentapeptide-transferase (meso-2,6-diaminopimelate) (PAPPT3), EC 2.7.8.13
   Undecaprenyl phosphate + UDP-N-acetylmuramoyl-L-alanyl-D-glutamyl-meso-2,6-diaminopimeloyl-D-alanyl-D-alanine -> Undecaprenyl-diphospho-N-acetylmuramoyl-L-alanyl-D-glutamyl-meso-2,6-diaminopimeloyl-D-alanyl-D-alanine + UMP  (cytosol)
   Genes: k141_413_109
   MetaNetX MNXR102373

11. UDP-N-acetylglucosamine-N-acetylmuramyl-(pentapeptide)pyrophosphoryl-undecaprenol N-acetylglucosamine transferase (UAGPT3), EC 2.4.1.227
   UDP-N-acetyl-D-glucosamine + Undecaprenyl-diphospho-N-acetylmuramoyl-L-alanyl-D-glutamyl-meso-2,6-diaminopimeloyl-D-alanyl-D-alanine -> H+ + Undecaprenyl-diphospho-N-acetylmuramoyl-(N-acetylglucosamine)-L-ala-D-glu-meso-2,6-diaminopimeloyl-D-ala-D-ala + UDP  (cytosol)
   Genes: k141_413_106
   Rhea 31227, 31228; KEGG R05032, R06174; MetaNetX MNXR139325

12. Fatty-acid-CoA ligase (decanoate transport via vectoral Co-A coupling) (FACOAL100t2pp)
   ATP [cytosol] + CoA [cytosol] + Decanoate (n-C10:0) [periplasm] + H+ [periplasm] -> AMP [cytosol] + Decanoyl-CoA (n-C10:0CoA) [cytosol] + H+ [cytosol] + Diphosphate [cytosol]
   Genes: k141_413_408 or k141_480_116 or k141_502_89 or k141_541_352
   MetaNetX MNXR99142

13. Fatty-acid-CoA thioesterase (decanoate) (FACOAE100), EC 3.1.2.2
   Decanoyl-CoA (n-C10:0CoA) + H2O -> CoA + Decanoate (n-C10:0) + H+  (cytosol)
   MetaNetX MNXR99127

14. Fatty-acid-CoA ligase (dodecanoate transport via vectoral Co-A coupling) (FACOAL120t2pp)
   ATP [cytosol] + CoA [cytosol] + Dodecanoate (n-C12:0) [periplasm] + H+ [periplasm] -> AMP [cytosol] + Dodecanoyl-CoA (n-C12:0CoA) [cytosol] + H+ [cytosol] + Diphosphate [cytosol]
   Genes: k141_413_408 or k141_480_116 or k141_502_89 or k141_541_352
   MetaNetX MNXR99144

15. Fatty-acid-CoA thioesterase (dodecanoate) (FACOAE120), EC 3.1.2.2
   Dodecanoyl-CoA (n-C12:0CoA) + H2O -> CoA + Dodecanoate (n-C12:0) + H+  (cytosol)
   MetaNetX MNXR99128

16. Fatty-acid-CoA ligase (tetradecanoate transport via vectoral Co-A coupling) (FACOAL140t2pp)
   ATP [cytosol] + CoA [cytosol] + H+ [periplasm] + Tetradecanoate (n-C14:0) [periplasm] -> AMP [cytosol] + H+ [cytosol] + Diphosphate [cytosol] + Tetradecanoyl-CoA (n-C14:0CoA) [cytosol]
   Genes: k141_413_408 or k141_480_116 or k141_502_89 or k141_541_352
   MetaNetX MNXR99147

17. Fatty-acid-CoA thioesterase (tetradecanoate) (FACOAE140), EC 3.1.2.2
   H2O + Tetradecanoyl-CoA (n-C14:0CoA) -> CoA + H+ + Tetradecanoate (n-C14:0)  (cytosol)
   MetaNetX MNXR99129

18. Fatty-acid-CoA ligase (tetradecenoate transport via vectoral Co-A coupling) (FACOAL141t2pp)
   ATP [cytosol] + CoA [cytosol] + H+ [periplasm] + Tetradecenoate (n-C14:1) [periplasm] -> AMP [cytosol] + H+ [cytosol] + Diphosphate [cytosol] + Tetradecenoyl-CoA (n-C14:1CoA) [cytosol]
   Genes: k141_413_408 or k141_480_116 or k141_502_89 or k141_541_352
   MetaNetX MNXR99149

19. Fatty-acid-CoA thioesterase (tetradecenoate) (FACOAE141)
   H2O + Tetradecenoyl-CoA (n-C14:1CoA) -> CoA + H+ + Tetradecenoate (n-C14:1)  (cytosol)
   MetaNetX MNXR99130

20. Fatty-acid-CoA ligase (hexadecanoate transport via vectoral Co-A coupling) (FACOAL160t2pp)
   ATP [cytosol] + CoA [cytosol] + H+ [periplasm] + Hexadecanoate (n-C16:0) [periplasm] -> AMP [cytosol] + H+ [cytosol] + Palmitoyl-CoA (n-C16:0CoA) [cytosol] + Diphosphate [cytosol]
   Genes: k141_413_408 or k141_480_116 or k141_502_89 or k141_541_352
   Rhea 51716, 51717; MetaNetX MNXR99155

21. Fatty-acid-CoA thioesterase (hexadecanoate) (FACOAE160), EC 3.1.2.2, 3.1.2.22
   H2O + Palmitoyl-CoA (n-C16:0CoA) -> CoA + H+ + Hexadecanoate (n-C16:0)  (cytosol)
   Rhea 16645, 16646; KEGG R01274; MetaNetX MNXR99131

22. Fatty-acid-CoA ligase (hexadecenoate transport via vectoral Co-A coupling) (FACOAL161t2pp)
   ATP [cytosol] + CoA [cytosol] + H+ [periplasm] + Hexadecenoate (n-C16:1) [periplasm] -> AMP [cytosol] + H+ [cytosol] + Hexadecenoyl-CoA (n-C16:1CoA) [cytosol] + Diphosphate [cytosol]
   Genes: k141_413_408 or k141_480_116 or k141_502_89 or k141_541_352
   MetaNetX MNXR99158

23. Fatty-acid-CoA thioesterase (hexadecenoate) (FACOAE161)
   H2O + Hexadecenoyl-CoA (n-C16:1CoA) -> CoA + H+ + Hexadecenoate (n-C16:1)  (cytosol)
   MetaNetX MNXR99132

24. Fatty-acid-CoA ligase (octadecanoate transport via vectoral Co-A coupling) (FACOAL180t2pp)
   ATP [cytosol] + CoA [cytosol] + H+ [periplasm] + Octadecanoate (n-C18:0) [periplasm] -> AMP [cytosol] + H+ [cytosol] + Diphosphate [cytosol] + Stearoyl-CoA (n-C18:0CoA) [cytosol]
   Genes: k141_413_408 or k141_480_116 or k141_502_89 or k141_541_352
   Rhea 51720, 51721; MetaNetX MNXR99167

25. Fatty-acid-CoA ligase (octadecenoate transport via vectoral Co-A coupling) (FACOAL181t2pp)
   ATP [cytosol] + CoA [cytosol] + H+ [periplasm] + Octadecenoate (n-C18:1) [periplasm] -> AMP [cytosol] + H+ [cytosol] + Octadecenoyl-CoA (n-C18:1CoA) [cytosol] + Diphosphate [cytosol]
   Genes: k141_413_408 or k141_480_116 or k141_502_89 or k141_541_352
   MetaNetX MNXR99173

26. Fatty-acid-CoA thioesterase (octadecenoate) (FACOAE181)
   H2O + Octadecenoyl-CoA (n-C18:1CoA) -> CoA + H+ + Octadecenoate (n-C18:1)  (cytosol)
   MetaNetX MNXR99134

27. Fatty-acid-CoA ligase (hexanoate transport via vectoral Co-A coupling) (FACOAL60t2pp)
   ATP [cytosol] + CoA [cytosol] + H+ [periplasm] + Hexanoate (n-C6:0) [periplasm] -> AMP [cytosol] + H+ [cytosol] + Hexanoyl-CoA (n-C6:0CoA) [cytosol] + Diphosphate [cytosol]
   Genes: k141_413_408 or k141_480_116 or k141_502_89 or k141_541_352
   MetaNetX MNXR99204

28. Fatty-acid-CoA thioesterase (hexanoate) (FACOAE60)
   H2O + Hexanoyl-CoA (n-C6:0CoA) -> CoA + H+ + Hexanoate (n-C6:0)  (cytosol)
   MetaNetX MNXR99139

29. Fatty-acid-CoA ligase (octanoate transport via vectoral Co-A coupling) (FACOAL80t2pp)
   ATP [cytosol] + CoA [cytosol] + H+ [periplasm] + Octanoate (n-C8:0) [periplasm] -> AMP [cytosol] + H+ [cytosol] + Octanoyl-CoA (n-C8:0CoA) [cytosol] + Diphosphate [cytosol]
   Genes: k141_413_408 or k141_480_116 or k141_502_89 or k141_541_352
   Rhea 51824, 51825; MetaNetX MNXR99206

30. Glucosamine-1-phosphate N-acetyltransferase (G1PACT), EC 2.3.1.157, 2.3.1.4
   Acetyl-CoA + D-Glucosamine 1-phosphate -> N-Acetyl-D-glucosamine 1-phosphate + CoA + H+  (cytosol)
   Genes: k141_284_14 or k141_288_130 or k141_618_95 or k141_69_59
   MetaNetX MNXR99841

31. UDP-N-acetylglucosamine diphosphorylase (UAGDP), EC 2.7.7.23
   N-Acetyl-D-glucosamine 1-phosphate + H+ + UTP -> Diphosphate + UDP-N-acetyl-D-glucosamine  (cytosol)
   Genes: k141_284_14 or k141_288_130 or k141_618_95 or k141_69_59
   MetaNetX MNXR105033

32. UDP-N-acetylglucosamine 1-carboxyvinyltransferase (UAGCVT), EC 2.5.1.7
   Phosphoenolpyruvate + UDP-N-acetyl-D-glucosamine -> Phosphate + UDP-N-acetyl-3-O-(1-carboxyvinyl)-D-glucosamine  (cytosol)
   Genes: k141_93_16
   Rhea 18681, 18682; KEGG R00660; MetaNetX MNXR105032

33. UDP-N-acetylenolpyruvoylglucosamine reductase (UAPGR), EC 1.3.1.98
   H+ + NADPH + UDP-N-acetyl-3-O-(1-carboxyvinyl)-D-glucosamine -> NADP+ + UDP-N-acetylmuramate  (cytosol)
   Genes: k141_284_27 or k141_288_12
   Rhea 12248, 12249; KEGG R03192; MetaNetX MNXR141027

34. UDP-N-acetylmuramoyl-L-alanine synthetase (UAMAS), EC 6.3.2.8
   L-Alanine + ATP + UDP-N-acetylmuramate -> ADP + H+ + Phosphate + UDP-N-acetylmuramoyl-L-alanine  (cytosol)
   Genes: k141_413_105 or k141_413_108
   Rhea 23372, 23373; KEGG R03193; MetaNetX MNXR141024

35. UDP-N-acetylmuramoyl-L-alanyl-D-glutamate synthetase (UAMAGS), EC 6.3.2.9
   ATP + D-Glutamate + UDP-N-acetylmuramoyl-L-alanine -> ADP + H+ + Phosphate + UDP-N-acetylmuramoyl-L-alanyl-D-glutamate  (cytosol)
   Genes: k141_413_108
   Rhea 16429, 16430; KEGG R02783; MetaNetX MNXR105038

36. UDP-N-acetylmuramoyl-L-alanyl-D-glutamyl-meso-2,6-diaminopimelate synthetase (UAAGDS), EC 6.3.2.13
   Meso-2,6-Diaminoheptanedioate + ATP + UDP-N-acetylmuramoyl-L-alanyl-D-glutamate -> ADP + H+ + Phosphate + UDP-N-acetylmuramoyl-L-alanyl-D-gamma-glutamyl-meso-2,6-diaminopimelate  (cytosol)
   Genes: k141_413_110
   MetaNetX MNXR105013

37. UTP-glucose-1-phosphate uridylyltransferase (irreversible) (GALUi), EC 2.7.7.64, 2.7.7.9
   D-Glucose 1-phosphate + H+ + UTP -> Diphosphate + UDPglucose  (cytosol)
   Genes: k141_28_61 or k141_618_95
   Rhea 19889, 19890; KEGG R00289; MetaNetX MNXR143121

38. Glutamine-fructose-6-phosphate transaminase (GF6PTA), EC 2.6.1.16
   D-Fructose 6-phosphate + L-Glutamine -> D-Glucosamine 6-phosphate + L-Glutamate  (cytosol)
   Genes: k141_284_113
   MetaNetX MNXR100107

39. Phosphoglucosamine mutase (PGAMT), EC 5.4.2.10
   D-Glucosamine 1-phosphate <-> D-Glucosamine 6-phosphate  (cytosol)
   Genes: k141_77_63 or k141_78_28
   Rhea 23424, 23425; KEGG R02060; MetaNetX MNXR102526

40. Glutamate racemase (GLUR), EC 5.1.1.3
   D-Glutamate <-> L-Glutamate  (cytosol)
   Genes: k141_413_368
   Rhea 12813, 12814; KEGG R00260; MetaNetX MNXR100288

41. Mannose-1-phosphate guanylyltransferase (GDP) (MAN1PT2), EC 2.7.7.22
   GDP + H+ + D-Mannose 1-phosphate -> GDP-D-mannose + Phosphate  (cytosol)
   Genes: k141_284_103 or k141_284_70 or k141_480_117
   Rhea 12905, 12906; KEGG R00883; MetaNetX MNXR101376

42. Myo-inositol 1-phosphatase (MI1PP), EC 3.1.3.25
   H2O + 1D-myo-Inositol 1-phosphate -> Myo-Inositol + Phosphate  (cytosol)
   Genes: k141_480_83
   Rhea 27670, 27671; KEGG R01185; MetaNetX MNXR101570

43. Undecaprenyl-diphosphatase (UDCPDP)
   H2O + Undecaprenyl diphosphate -> H+ + Phosphate + Undecaprenyl phosphate  (cytosol)
   Genes: k141_401_7 or k141_70_113
   Rhea 17069, 17070; MetaNetX MNXR105042

44. Undecaprenyl-diphosphatase (periplasm) (UDCPDPex)
   H2O + Undecaprenyl diphosphate -> H+ + Phosphate + Undecaprenyl phosphate  (extracellular space)
   Genes: k141_70_113
   Rhea 17069, 17070; MetaNetX MNXR105042